Sulfur metabolism - Bacteroides fragilis BOB25
KEGG pathway bfb00920
Organism: Bacteroides fragilis BOB25 (Prokaryotes > Bacteria > Bacteroidota > Bacteroides)
The steps and any description are KEGG's general ones. This genome's genes are matched to them by orthology.
Class: Metabolism > Energy metabolism

Sulfur is an essential element for life and the metabolism of organic sulfur compounds plays an important role in the global sulfur cycle. Sulfur occurs in various oxidation states ranging from +6 in sulfate to -2 in sulfide (H2S). Sulfate reduction can occur in both an energy consuming assimilatory pathway and an energy producing dissimilatory pathway. The assimilatory pathway, which is found in a wide range of organisms, produces reduced sulfur compounds for the biosynthesis of S-containing amino acids and does not lead to direct excretion of sulfide. In the dissimilatory pathway, which is restricted to obligatory anaerobic bacterial and archaeal lineages, sulfate (or sulfur) is the terminal electron acceptor of the respiratory chain producing large quantities of inorganic sulfide. Both pathways start from the activation of sulfate by reaction with ATP to form adenylyl sulfate (APS). In the assimilatory pathway APS is converted to 3'-phosphoadenylyl sulfate (PAPS) and then reduced to sulfite, and sulfite is further reduced to sulfide by the assimilatory sulfite reductase. In the dissimilatory pathway APS is directly reduced to sulfite, and sulfite is further reduced to sulfide by the dissimilatory sulfite reductase. The capacity for oxidation of sulfur is quite widespread among bacteria and archaea, comprising phototrophs and chemolithoautotrophs. The SOX (sulfur-oxidation) system is a well-known sulfur oxidation pathway and is found in both photosynthetic and non-photosynthetic sulfur-oxidizing bacteria. Green sulfur bacteria and purple sulfur bacteria carry out anoxygenic photosynthesis with reduced sulfur compounds such as sulfide and elemental sulfur, as well as thiosulfate (in some species with the SOX system), as the electron donor for photoautotrophic growth. In some chemolithoautotrophic sulfur oxidizers (such as Thiobacillus denitrificans), it has been suggested that dissimilatory sulfur reduction enzymes operate in the reverse direction, forming a sulfur oxidation pathway from sulfite to APS and then to sulfate.

Cysteine biosynthesis, serine => cysteine (module M00021, complete in this genome)
1. L-Serine => O-Acetyl-L-serine. L-Serine + Acetyl-CoA <=> O-Acetyl-L-serine + CoA (R00586, EC 2.3.1.30). Catalysed by serine O-acetyltransferase: VU15_00060, VU15_12530, VU15_17555.
2. O-Acetyl-L-serine + Hydrogen sulfide => L-Cysteine. O-Acetyl-L-serine + Hydrogen sulfide <=> L-Cysteine + Acetate (R00897, EC 2.5.1.47). Catalysed by cysteine synthase: VU15_15315, VU15_21240.

Further reactions
  Sulfate <=> Adenylyl sulfate. ATP + Sulfate <=> Diphosphate + Adenylyl sulfate (R00529, EC 2.7.7.4). Catalysed by sulfate adenylyltransferase subunit 1: VU15_07060; sulfate adenylyltransferase subunit 2: VU15_07055.
  Adenylyl sulfate => 3'-Phosphoadenylyl sulfate. ATP + Adenylyl sulfate <=> ADP + 3'-Phosphoadenylyl sulfate (R00509, EC 2.7.1.25). Catalysed by adenylylsulfate kinase: VU15_07050.
  Thiosulfate => Tetrathionate. 2 Thiosulfate + Decylubiquinone <=> Tetrathionate + Decylubiquinol (R07177, EC 1.8.5.2). Catalysed by thiosulfate dehydrogenase (quinone): VU15_12005.
  3'-Phosphoadenylyl sulfate => Adenylyl sulfate. 3'-Phosphoadenylyl sulfate + H2O <=> Adenylyl sulfate + Orthophosphate (R00508, EC 3.1.3.7). Catalysed by 3'(2'), 5'-bisphosphate nucleotidase: VU15_07040; bifunctional oligoribonuclease and PAP phosphatase NrnA: VU15_17440.
  L-Homoserine => O-Succinyl-L-homoserine. Succinyl-CoA + L-Homoserine <=> CoA + O-Succinyl-L-homoserine (R01777, EC 2.3.1.46). Catalysed by homoserine O-succinyltransferase/O-acetyltransferase: VU15_02165.

Modules complete in this genome
  Cysteine biosynthesis, serine => cysteine (M00021)
